EMBL GEMs Acidaminobacter hydrogenoformans DSM 2784: Nucleotide Salvage Pathway
Organism: Acidaminobacter hydrogenoformans DSM 2784
97 reactions and 62 genes.
The model file names no subsystems; reactions are grouped by the subsystem or pathway that their identifiers have in BiGG, VMH, KEGG or MetaCyc, so a group may be only a fragment of its pathway.

reaction | equation | compartment | EC | gene rule | PMID
ADK1: Adenylate kinase | AMP + ATP <=> 2 ADP | cytosol | 2.7.4.3 | WP_092593180.1 | -
ADK3: Adentylate kinase (GTP) | AMP + GTP <=> ADP + GDP | cytosol | 2.7.4.4 | WP_092593180.1 | -
AP4AS: Ap4A synthetase | 2 ATP + H+ => P1,P4-Bis(5'-adenosyl) tetraphosphate + Diphosphate | cytosol | 2.7.7 | WP_092589183.1 | -
AP4AH: Ap4A hydrolase | P1,P4-Bis(5'-adenosyl) tetraphosphate + H2O => 2 ADP + 2 H+ | cytosol | 3.6.1.41 | WP_092591369.1 | -
ATPHs: ATP amine hydrolysis (spontaneous) | ATP + H+ + H2O => ITP + Ammonium | cytosol | 3.5.4.18 | none (spontaneous) | -
ADK4: Adentylate kinase (ITP) | AMP + ITP <=> ADP + IDP | cytosol | - | WP_092593180.1 | -
NTP10: Nucleoside-triphosphatase (ITP) | H2O + ITP => H+ + IDP + Phosphate | cytosol | 3.6.1.5 | WP_092589550.1 | -
NTPP9: Nucleoside triphosphate pyrophosphorylase (itp) | H2O + ITP => H+ + IMP + Diphosphate | cytosol | 3.6.1.8 | WP_092588911.1 or WP_092590226.1 | -
NTD11: 5'-nucleotidase (IMP) | H2O + IMP => Inosine + Phosphate | cytosol | 3.1.3.5 | WP_092589214.1 or WP_092592333.1 | -
PUNP5: Purine-nucleoside phosphorylase (Inosine) | Inosine + Phosphate <=> Hypoxanthine + Alpha-D-Ribose 1-phosphate | cytosol | 2.4.2.15 | WP_092593449.1 | -
HXAND: Hypoxanthine dehydrogenase | H2O + Hypoxanthine + NAD+ => H+ + NADH + Xanthine | cytosol | 1.17.1.4 | WP_092591160.1 or WP_092592187.1 or WP_092592718.1 or (WP_092589970.1 and WP_092589971.1 and WP_092590074.1) or (WP_092590347.1 and WP_092590348.1 and WP_092592189.1) or (WP_092590348.1 and WP_092590750.1 and WP_092592189.1) or (WP_092590348.1 and WP_092590750.1 and WP_092592722.1) | -
PUNP7: Purine-nucleoside phosphorylase (Xanthosine) | Phosphate + Xanthosine <=> Alpha-D-Ribose 1-phosphate + Xanthine | cytosol | 2.4.2.1 | WP_092593449.1 | -
PUNP1: Purine-nucleoside phosphorylase (Adenosine) | Adenosine + Phosphate <=> Adenine + Alpha-D-Ribose 1-phosphate | cytosol | 2.4.2.1 | WP_092593449.1 | -
ADD: Adenine deaminase | Adenine + H+ + H2O => Hypoxanthine + Ammonium | cytosol | 3.5.4.2 | WP_092592716.1 or WP_092592750.1 | -
HXPRT: Hypoxanthine phosphoribosyltransferase (Hypoxanthine) | Hypoxanthine + 5-Phospho-alpha-D-ribose 1-diphosphate => IMP + Diphosphate | cytosol | 2.4.2.8 | WP_092589356.1 or WP_092589612.1 | -
PUNP6: Purine-nucleoside phosphorylase (Deoxyinosine) | Deoxyinosine + Phosphate <=> 2-Deoxy-D-ribose 1-phosphate + Hypoxanthine | cytosol | 2.4.2.4 | WP_092593449.1 | -
DURIPP: Deoxyuridine phosphorylase | Deoxyuridine + Phosphate <=> 2-Deoxy-D-ribose 1-phosphate + Uracil | cytosol | 2.4.2.4 | WP_092593417.1 or WP_092593449.1 | -
PUNP2: Purine-nucleoside phosphorylase (Deoxyadenosine) | Deoxyadenosine + Phosphate <=> 2-Deoxy-D-ribose 1-phosphate + Adenine | cytosol | 2.4.2.1 | WP_092593449.1 | -
PUNP4: Purine-nucleoside phosphorylase (Deoxyguanosine) | Deoxyguanosine + Phosphate <=> 2-Deoxy-D-ribose 1-phosphate + Guanine | cytosol | 2.4.2.4 | WP_092593449.1 | -
TMDPP: Thymidine phosphorylase | Phosphate + Thymidine <=> 2-Deoxy-D-ribose 1-phosphate + Thymine | cytosol | 2.4.2.4 | WP_092593417.1 | -
GUAD: Guanine deaminase | Guanine + H+ + H2O => Ammonium + Xanthine | cytosol | 3.5.4.3 | WP_092589487.1 | -
XAND: Xanthine dehydrogenase | H2O + NAD+ + Xanthine => H+ + NADH + Urate | cytosol | 1.17.1.4 | WP_092591160.1 or WP_092592187.1 or WP_092592718.1 or (WP_092589970.1 and WP_092589971.1 and WP_092590074.1) or (WP_092590347.1 and WP_092590348.1 and WP_092592189.1) or (WP_092590348.1 and WP_092590750.1 and WP_092592189.1) or (WP_092590348.1 and WP_092590750.1 and WP_092592722.1) | -
XPPT: Xanthine phosphoribosyltransferase | 5-Phospho-alpha-D-ribose 1-diphosphate + Xanthine => Diphosphate + Xanthosine 5'-phosphate | cytosol | 2.4.2.8 | WP_092588919.1 or WP_092589997.1 | -
NTD10: 5'-nucleotidase (XMP) | H2O + Xanthosine 5'-phosphate => Phosphate + Xanthosine | cytosol | 3.1.3.5 | WP_092589214.1 or WP_092592333.1 | -
GUAPRT: Guanine phosphoribosyltransferase | Guanine + 5-Phospho-alpha-D-ribose 1-diphosphate => GMP + Diphosphate | cytosol | 2.4.2.8 | WP_092589356.1 or WP_092589612.1 or WP_092590019.1 | -
GK1: Guanylate kinase (GMP:ATP) | ATP + GMP <=> ADP + GDP | cytosol | 2.7.4.8 | WP_092589306.1 | -
NTD9: 5'-nucleotidase (GMP) | GMP + H2O => Guanosine + Phosphate | cytosol | 3.1.3.5 | WP_092589214.1 or WP_092592333.1 | -
PUNP3: Purine-nucleoside phosphorylase (Guanosine) | Guanosine + Phosphate <=> Guanine + Alpha-D-Ribose 1-phosphate | cytosol | 2.4.2.15 | WP_092593449.1 | -
PYNP2r: Pyrimidine-nucleoside phosphorylase (uracil) | Phosphate + Uridine <=> Alpha-D-Ribose 1-phosphate + Uracil | cytosol | 2.4.2.3 | WP_092593417.1 | -
UPPRT: Uracil phosphoribosyltransferase | 5-Phospho-alpha-D-ribose 1-diphosphate + Uracil => Diphosphate + UMP | cytosol | 2.4.2.9 | WP_092589552.1 or WP_092591732.1 | -
NTD2: 5'-nucleotidase (UMP) | H2O + UMP => Phosphate + Uridine | cytosol | 3.1.3.5 | WP_092589214.1 or WP_092592333.1 | -
URIK1: Uridine kinase  ATPUridine | ATP + Uridine => ADP + H+ + UMP | cytosol | 2.7.1.48 | WP_092592385.1 or WP_092592863.1 | -
UMPK: UMP kinase | ATP + UMP <=> ADP + UDP | cytosol | 2.7.4.4 | WP_092589218.1 or WP_092589261.1 | -
URIK2: Uridine kinase (GTP:Uridine) | GTP + Uridine => GDP + H+ + UMP | cytosol | 2.7.1.48 | WP_092592385.1 or WP_092592863.1 | -
ADPT: Adenine phosphoribosyltransferase | Adenine + 5-Phospho-alpha-D-ribose 1-diphosphate => AMP + Diphosphate | cytosol | 2.4.2.8 | WP_092590019.1 | -
CSND: Cytosine deaminase | Cytosine + H+ + H2O => Ammonium + Uracil | cytosol | 3.5.4.1 | WP_092589162.1 | -
CYTK1: Cytidylate kinase (CMP) | ATP + CMP <=> ADP + CDP | cytosol | 2.7.4.25 | WP_092589218.1 | -
NDPK3: Nucleoside-diphosphate kinase (ATP:CDP) | ATP + CDP <=> ADP + CTP | cytosol | 2.7.4.6 | WP_092593216.1 | -
NTP5: Nucleoside-triphosphatase (CTP) | CTP + H2O => CDP + H+ + Phosphate | cytosol | 3.6.1.5 | WP_092589550.1 | -
RNDR3: Ribonucleoside-diphosphate reductase (CDP) | CDP + Reduced thioredoxin => DCDP + H2O + Oxidized thioredoxin | cytosol | 1.17.4.1 | WP_092592632.1 | -
CYTK2: Cytidylate kinase (dCMP) | ATP + DCMP <=> ADP + DCDP | cytosol | 2.7.4.25 | WP_092589218.1 | -
NDPK7: Nucleoside-diphosphate kinase (ATP:dCDP) | ATP + DCDP <=> ADP + DCTP | cytosol | 2.7.4.6 | WP_092593216.1 | -
NTPP3: Nucleoside triphosphate pyrophosphorylase (dctp) | DCTP + H2O => DCMP + H+ + Diphosphate | cytosol | 3.6.1.65 | WP_092588911.1 or WP_092589698.1 | -
NTD3: 5'-nucleotidase (dCMP) | DCMP + H2O => Deoxycytidine + Phosphate | cytosol | 3.1.3.89 | WP_092589214.1 | -
DCYTD: Deoxycytidine deaminase | Deoxycytidine + H+ + H2O => Deoxyuridine + Ammonium | cytosol | 3.5.4.5 | WP_092589393.1 | -
DURIK1: Deoxyuridine kinase (ATP:Deoxyuridine) | ATP + Deoxyuridine => ADP + DUMP + H+ | cytosol | 2.7.1.21 | WP_092591744.1 | -
NTD1: 5'-nucleotidase (dUMP) | DUMP + H2O => Deoxyuridine + Phosphate | cytosol | 3.1.3.89 | WP_092589214.1 | -
TMDS: Thymidylate synthase | DUMP + 5,10-Methylenetetrahydrofolate => 7,8-Dihydrofolate + DTMP | cytosol | 2.1.1.45 | WP_092590640.1 or WP_092593331.1 | -
DTMPK: DTMP kinase | ATP + DTMP <=> ADP + DTDP | cytosol | 2.7.4.9 | WP_092591962.1 | -
NDPK4: Nucleoside-diphosphate kinase (ATP:dTDP) | ATP + DTDP <=> ADP + DTTP | cytosol | 2.7.4.6 | WP_092593216.1 | -
NTPP7: Nucleoside triphosphate pyrophosphorylase (dttp) | DTTP + H2O => DTMP + H+ + Diphosphate | cytosol | 3.6.1.19 | WP_092588911.1 or WP_092589698.1 | -
NTD5: 5'-nucleotidase (dTMP) | DTMP + H2O => Phosphate + Thymidine | cytosol | 3.1.3.89 | WP_092589214.1 | -
TMDK1: Thymidine kinase (ATP:thymidine) | ATP + Thymidine => ADP + DTMP + H+ | cytosol | 2.7.1.21 | WP_092591744.1 | -
URIDK2r: Uridylate kinase (dUMP) | ATP + DUMP <=> ADP + DUDP | cytosol | 2.7.4.9 | WP_092589218.1 or WP_092589261.1 or WP_092591962.1 | -
NDPK6: Nucleoside-diphosphate kinase (ATP:dUDP) | ATP + DUDP <=> ADP + DUTP | cytosol | 2.7.4.6 | WP_092593216.1 | -
DUTPDP: DUTP diphosphatase | DUTP + H2O => DUMP + H+ + Diphosphate | cytosol | 3.6.1.23 | WP_092589242.1 or WP_092589698.1 | -
NTPP4: Nucleoside triphosphate pyrophosphorylase (ctp) | CTP + H2O => CMP + H+ + Diphosphate | cytosol | 3.6.1.8 | WP_092588911.1 | -
RNTR3: Ribonucleoside triphosphate reductase  CTP | CTP + Reduced thioredoxin => DCTP + H2O + Oxidized thioredoxin | cytosol | 1.17.4.2 | WP_092591920.1 | -
DGUNC: Diguanylate cyclase | 2 GTP => 2 Diphosphate + Cyclic diguanosine monophosphate | cytosol | - | WP_092588858.1 or WP_092589007.1 or WP_092589421.1 or WP_092589799.1 or WP_092590135.1 or WP_092592626.1 or WP_092593111.1 or WP_092593113.1 or WP_092593405.1 | -
GTPH1: GTP diphosphohydrolase | GTP + 2 H2O => GMP + 2 H+ + 2 Phosphate | cytosol | 3.6.1.5 | WP_092591928.1 | -
GTPHs: GTP amine hydrolysis (spontaneous) | GTP + H+ + H2O => Ammonium + XTP | cytosol | - | none (spontaneous) | -
NTPP11: Nucleoside triphosphate pyrophosphorylase (xtp) | H2O + XTP => H+ + Diphosphate + Xanthosine 5'-phosphate | cytosol | 3.6.1.66 | WP_092590226.1 | -
LDGUNPD: Linear diguanylate phosphodiesterase | H2O + 5-Phosphoguanylyl(3->5)guanosine => 2 GMP + H+ | cytosol | - | - | -
NDPK1: Nucleoside-diphosphate kinase (ATP:GDP) | ATP + GDP <=> ADP + GTP | cytosol | 2.7.4.6 | WP_092593216.1 | -
NDPK2: Nucleoside-diphosphate kinase (ATP:UDP) | ATP + UDP <=> ADP + UTP | cytosol | 2.7.4.6 | WP_092593216.1 | -
NTPP8: Nucleoside triphosphate pyrophosphorylase (utp) | H2O + UTP => H+ + Diphosphate + UMP | cytosol | 3.6.1.8 | WP_092588911.1 | -
RNTR4: Ribonucleoside triphosphate reductase  UTP | Reduced thioredoxin + UTP => DUTP + H2O + Oxidized thioredoxin | cytosol | 1.17.4.2 | WP_092591920.1 | -
NNATr: Nicotinate-nucleotide adenylyltransferase | ATP + H+ + Nicotinate D-ribonucleotide <=> Deamino-NAD+ + Diphosphate | cytosol | 2.7.7.18 | WP_092589430.1 | -
NTD4: 5'-nucleotidase (CMP) | CMP + H2O => Cytidine + Phosphate | cytosol | 3.1.3.91 | WP_092589214.1 or WP_092592333.1 | -
CYTD: Cytidine deaminase | Cytidine + H+ + H2O => Ammonium + Uridine | cytosol | 3.5.4.5 | WP_092589393.1 | -
CYTDK1: ATP:cytidine 5'-phosphotransferase | ATP + Cytidine => ADP + CMP + H+ | cytosol | 2.7.1.48 | WP_092592863.1 | -
CYTDK2: Cytidine kinase (GTP) | Cytidine + GTP => CMP + GDP + H+ | cytosol | 2.7.1.48 | WP_092592385.1 or WP_092592863.1 | -
NTD7: 5'-nucleotidase (AMP) | AMP + H2O => Adenosine + Phosphate | cytosol | 3.1.3.5 | WP_092589214.1 or WP_092592333.1 | -
ADA: Adenosine deaminase | Adenosine + H+ + H2O => Inosine + Ammonium | cytosol | 3.5.4.4 | WP_092589686.1 | -
ADNK1: Adenosine kinase | Adenosine + ATP => ADP + AMP + H+ | cytosol | 2.7.1.74 | WP_092593180.1 | -
NTP3: Nucleoside-triphosphatase (GTP) | GTP + H2O => GDP + H+ + Phosphate | cytosol | 3.6.5.6 | WP_092589550.1 | -
NTPP2: Nucleoside triphosphate pyrophosphorylase (gtp) | GTP + H2O => GMP + H+ + Diphosphate | cytosol | 3.6.1.8 | WP_092588911.1 or WP_092591076.1 | -
NTPP6: Nucleoside triphosphate pyrophosphorylase (atp) | ATP + H2O => AMP + H+ + Diphosphate | cytosol | 3.6.1.8 | WP_092588911.1 | -
RNDR1: Ribonucleoside-diphosphate reductase (ADP) | ADP + Reduced thioredoxin => DADP + H2O + Oxidized thioredoxin | cytosol | 1.17.4.1 | WP_092592632.1 | -
DADK: Deoxyadenylate kinase | ATP + DAMP <=> ADP + DADP | cytosol | 2.7.4.3 | WP_092589211.1 or WP_092593180.1 | -
NDPK8: Nucleoside-diphosphate kinase (ATP:dADP) | ATP + DADP <=> ADP + DATP | cytosol | 2.7.4.6 | WP_092593216.1 | -
DATPHs: DATP amine hydrolysis (spontaneous) | DATP + H+ + H2O => DITP + Ammonium | cytosol | - | none (spontaneous) | -
NTPP10: Nucleoside triphosphate pyrophosphorylase (ditp) | DITP + H2O => DIMP + H+ + Diphosphate | cytosol | 3.6.1.66 | WP_092588911.1 or WP_092590226.1 | -
NTD12: 5'-nucleotidase (dIMP) | DIMP + H2O => Deoxyinosine + Phosphate | cytosol | - | - | -
NTPP5: Nucleoside triphosphate pyrophosphorylase (datp) | DATP + H2O => DAMP + H+ + Diphosphate | cytosol | 3.6.1.19 | WP_092588911.1 | -
NTD6: 5'-nucleotidase (dAMP) | DAMP + H2O => Deoxyadenosine + Phosphate | cytosol | 3.1.3.89 | WP_092589214.1 | -
DADA: Deoxyadenosine deaminase | Deoxyadenosine + H+ + H2O => Deoxyinosine + Ammonium | cytosol | 3.5.4.4 | WP_092589686.1 | -
RNDR2: Ribonucleoside-diphosphate reductase (GDP) | GDP + Reduced thioredoxin => DGDP + H2O + Oxidized thioredoxin | cytosol | 1.17.4.1 | WP_092592632.1 | -
DGK1: Deoxyguanylate kinase (dGMP:ATP) | ATP + DGMP <=> ADP + DGDP | cytosol | 2.7.4.8 | WP_092589306.1 | -
NDPK5: Nucleoside-diphosphate kinase (ATP:dGDP) | ATP + DGDP <=> ADP + DGTP | cytosol | 2.7.4.6 | WP_092593216.1 | -
NTPP1: Nucleoside triphosphate pyrophosphorylase (dgtp) | DGTP + H2O => DGMP + H+ + Diphosphate | cytosol | 3.6.1.19 | WP_092588911.1 or WP_092591076.1 | -
NTD8: 5'-nucleotidase (dGMP) | DGMP + H2O => Deoxyguanosine + Phosphate | cytosol | 3.1.3.89 | WP_092589214.1 | -
NTPTP1: Nucleoside triphosphate tripolyhydrolase | DGTP + H2O => Deoxyguanosine + Inorganic triphosphate | cytosol | 3.1.5.1 | WP_092589386.1 | -
RNDR4: Ribonucleoside-diphosphate reductase (UDP) | Reduced thioredoxin + UDP => DUDP + H2O + Oxidized thioredoxin | cytosol | 1.17.4.1 | WP_092592632.1 | -
RNDR4b: Ribonucleoside-diphosphate reductase (UDP) (glutaredoxin) | Glutaredoxin (reduced) + UDP => DUDP + Glutaredoxin (oxidized) + H2O | cytosol | - | - | -
RNTR1: Ribonucleoside triphosphate reductase  ATP | ATP + Reduced thioredoxin => DATP + H2O + Oxidized thioredoxin | cytosol | 1.17.4.2 | WP_092591920.1 | -
RNTR2: Ribonucleoside triphosphate reductase  GTP | GTP + Reduced thioredoxin => DGTP + H2O + Oxidized thioredoxin | cytosol | 1.17.4.2 | WP_092591920.1 | -